ihsTLRv2 (opencobra/cobratoolbox): Reactions with no subsystem (part 3 of 4)
Organism: an organism or community that the file does not name
551 reactions and 302 genes.

- IRAK1/TOLLIP complex + TIR/TIRAP/MyD88(dimer)/IRAK4 complex => TIR/TIRAP/MyD88(dimer)/IRAK1/IRAK4/TOLLIP complex in the cytosol. TIR/TIRAP/MyD88/IRAK4-IRAK1/TOLLIP binding, encoded by 114609 and 4615 and 3654 and 51135 and 54472.
- ATP + TIR/TIRAP/MyD88(dimer)/IRAK1/IRAK4/TOLLIP complex => H+ + ADP + TIR/TIRAP/MyD88(dimer)/IRAK1/IRAK4/TOLLIP complex (phosphorylated) in the cytosol. TIR/TIRAP/MyD88/IRAK1/IRAK4/TOLLIP phosphorylation, encoded by 114609 and 4615 and 3654 and 51135 and 54472.
- ATP + TIR/TIRAP/MyD88(dimer)/IRAK1/IRAK4/TOLLIP complex (phosphorylated) => H+ + ADP + TIR/TIRAP/MyD88(dimer)/IRAK1/IRAK4/TOLLIP complex (diphosphorylated) in the cytosol. TIR/TIRAP/MyD88/IRAK1/IRAK4/TOLLIP diphosphorylation, encoded by 114609 and 4615 and 3654 and 51135 and 54472.
- ATP + TIR/TIRAP/MyD88(dimer)/IRAK1/IRAK4/TOLLIP complex (diphosphorylated) => H+ + ADP + TIR/TIRAP/MyD88(dimer)/IRAK1/IRAK4 complex (diphosphorylated) + Toll interacting protein (phosphorylated) in the cytosol. Toll interacting protein phosphorylation, encoded by 114609 and 4615 and 3654 and 51135 and 54472.
- tumor necrosis factor (TNF)-associated factor (TRAF)-interacting protein with a forkhead-associated domain + ubiquitin-conjugating enzyme E2N (UBC13 homolog) + ubiquitin-conjugating enzyme E2 variant 1 + tumor necrosis factor receptor associated factor 6 (dimer) + TIR/TIRAP/MyD88(dimer)/IRAK1/IRAK4 complex (diphosphorylated) => IRAK1/TIFA/TIR/IRAK4/MyD88(dimer)/TIRAP/TRAF6 (dimer)/Ubc13/Uev1A (2 phosphorylated) in the cytosol. IRAK1/IRAK4/MyD88 (dimer)/TIRAP/TIR-TRAF6 (dimer)-Ubc13-Uev1A-TIFA binding, encoded by 114609 and 3654 and 4615 and 51135 and 7189 and 7334 and 7335 and 92610.
- Pellino 1 + IRAK1/TIFA/TIR/IRAK4/MyD88(dimer)/TIRAP/TRAF6 (dimer)/Ubc13/Uev1A (2 phosphorylated) => pellino1/TIR/TIRAP/MyD88 (dimer)/IRAK4 complex + IRAK1/TIFA/TRAF6 (dimer)/Ubc13/Uev1A complex (2 phosphorylated) in the cytosol. IRAK1/TRAF6 (dimer)/TIFA/Ubc13/Uev1A-IRAK4/MyD88 (dimer)/TIR/TIRAP dissociation, encoded by 114609 and 3654 and 4615 and 51135 and 7189 and 7334 and 7335 and 92610 and 57162.
- Ubiquitin + Toll interacting protein (phosphorylated) => A2382 (degraded) in the cytosol. Toll interacting protein degradation 2, encoded by 54472 and (7314 or 7316 or 7311 or 6233).
- Ubiquitin + Toll interacting protein (phosphorylated) => Toll interacting protein (phosphorylated, ubiquitinated) in the cytosol. Toll interacting protein (phosphorylated) ubiquitination, encoded by 54472 and (6233 or 7311 or 7314 or 7316).
- Toll interacting protein (phosphorylated, ubiquitinated) => A523 (degraded) in the cytosol. Toll interacting protein degradation, encoded by 54472 and (7314 or 7316 or 7311 or 6233).
- Interleukin-1 receptor associated kinase 4 + TIR/MyD88(dimer) complex => TIR/MyD88(dimer)/IRAK4 complex in the cytosol. TIR/MyD88-IRAK4 binding, encoded by 4615 and 51135.
- interleukin-1 receptor associated kinase 1 + TIR/MyD88(dimer)/IRAK4 complex => IRAK1/IRAK4/MyD88 (dimer)/TIR complex in the cytosol. IRAK1-MyD88 (dimer)/TIR/IRAK4 binding, encoded by 3654 and 4615 and 51135.
- ATP + IRAK1/IRAK4/MyD88 (dimer)/TIR complex => H+ + ADP + IRAK1/IRAK4/MyD88 (dimer)/TIR complex (phosphorylated) in the cytosol. IRAK1/IRAK4/MyD88 (dimer)/TIR autophosphorylation, encoded by 3654 and 4615 and 51135.
- ATP + IRAK1/IRAK4/MyD88 (dimer)/TIR complex (phosphorylated) => H+ + ADP + IRAK1/IRAK4/MyD88 (dimer)/TIR complex (2 phosphorylated) in the cytosol. IRAK1/IRAK4/MyD88 (dimer)/TIR autophosphorylation 2, encoded by 3654 and 4615 and 51135.
- Toll/interleukin-1 receptor domain + Myeloid differentiation primary response 88 (dimer) + Toll-like receptor 2/10 ligand complex => Toll-like receptor 2/10 ligand (generic) + TIR/MyD88(dimer) complex + Toll-like receptor 2 + Toll-like receptor 10 in the cytosol. TLR2/10-mediated TIR-MyD88 binding, encoded by 4615 and 7097 and 81793.
- Toll/interleukin-1 receptor domain + Myeloid differentiation primary response 88 (dimer) + Toll-like receptor 10 (dimer) ligand complex => Toll-like receptor 10 ligand (generic) + TIR/MyD88(dimer) complex + 2 Toll-like receptor 10 in the cytosol. TLR10-mediated TIR-MyD88 binding, encoded by 4615 and 81793.
- Toll/interleukin-1 receptor domain + interleukin 1 receptor type 1/ligand/accessory protein complex + Myeloid differentiation primary response 88 (dimer) => interleukin 1 receptor, type 1 ligand (generic) + interleukin 1 receptor accessory protein + interleukin 1 receptor, type 1 + TIR/MyD88(dimer) complex in the cytosol. IL1R1-mediated TIR-MyD88 binding, encoded by 4615 and 3554 and 3556.
- interleukin 1 receptor, type 2 + interleukin 1 receptor accessory protein => interleukin 1 receptor type 2/accessory protein complex in the cytosol. IL1R2-IL1RAP binding, encoded by 7850 and 3556.
- Toll/interleukin-1 receptor domain + Myeloid differentiation primary response 88 (dimer) + Toll-like receptor 5 (dimer) ligand complex => Toll-like receptor 5 ligand (generic) + 2 Toll-like receptor 5 + TIR/MyD88(dimer) complex in the cytosol. TLR5-mediated TIR-MyD88 binding, encoded by 4615 and 7100.
- single immunoglobulin IL-1R-related molecule + Toll-like receptor 5 => TLR5/SIGIRR complex in the cytosol. TLR5-SIGIRR binding, encoded by 7100 and 59307.
- tumor necrosis factor receptor associated factor 6 (dimer) + TLR5/SIGIRR complex => TLR5/SIGIRR/TRAF6 (dimer) complex in the cytosol. TLR5/SIGIRR-TRAF6 (dimer) binding, encoded by 59307 and 7100 and 7189.
- Myeloid differentiation primary response 88 (dimer) + TIRAP-bound toll-interleukin 1 receptor domain => TIR domain/TIRAP/MyD88(dimer) complex in the cytosol. TIR/TIRAP-MyD88 binding, encoded by 114609 and 4615.
- toll-like receptor adaptor molecule 1 + TICAM2/TLR4/L/MD2 complex => Toll-like receptor 4 ligand (generic) + CD14 + lipopolysaccharide binding protein + 2 MD-2 + 2 Toll-like receptor 4 + toll-like receptor adaptor molecule 1 (activated) + toll-like receptor adaptor molecule 2 in the cytosol. TICAM2/TLR4/L/MD2-mediated activation of TICAM1, encoded by 148022 and 353376 and 7099 and 23643 and 929.
- CD14 + soluble TLR2 => soluble TLR2/CD14 complex in the cytosol. sTLR2-CD14 binding, encoded by 7097 and 929.
- 2 MD-2 => MD-2 (dimer) in the cytosol. MD-2 dimerization, encoded by 23643.
- MD-2 + soluble TLR4 => MD-2/sTLR4 complex in the cytosol. sTLR4-MD2 binding, encoded by 7099 and 23643.
- MD-2 + Toll-like receptor 4 => Toll-like receptor 4/MD-2 complex in the cytosol. TLR4-MD2 binding, encoded by 23643 and 7099.
- tumor necrosis factor receptor associated factor 6 (dimer) + receptor (TNFRSF)-interacting serine-threonine kinase 1 + toll-like receptor adaptor molecule 1 (activated) => RIP1/TRAF6 (dimer)/TICAM1P complex in the cytosol. RIP1-TICAM1P-TRAF6 (dimer) binding, encoded by 8737 and 7189 and 148022.
- TRAF family member-associated NFKB activator-binding kinase 1 + toll-like receptor adaptor molecule 1 (activated) => TICAM1P/TBK1 complex in the cytosol. TICAM1P-TBK1 binding, encoded by 148022 and 29110.
- ATP + TICAM1P/TBK1 complex => H+ + ADP + toll-like receptor adaptor molecule 1 + TRAF family member-associated NFKB activator-binding kinase 1 (phosphorylated) in the cytosol. TBK1 autophosphorylation, encoded by 148022 and 29110.
- 2 Ubiquitin + MyD88 (dimer)/TRAF6 (dimer)/IRF7 complex + 2 TRAF family member-associated NFKB activator-binding kinase 1 (phosphorylated) => tumor necrosis factor (TNF) receptor-associated factor 6 (ubiquitinated, dimer) + interferon regulatory factor 7 (2 phosphorylated) + Myeloid differentiation primary response 88 (dimer) + 2 TRAF family member-associated NFKB activator-binding kinase 1 in the cytosol. TBK1-mediated MyD88/IRF7/TRAF6 (dimer) dissociation, encoded by 4615 and 7189 and 3665 and 29110 and (7314 or 7316 or 7311 or 6233).
- interferon regulatory factor 3 + 2 TRAF family member-associated NFKB activator-binding kinase 1 (phosphorylated) => interferon regulatory factor 3 (2 phosphorylated) + 2 TRAF family member-associated NFKB activator-binding kinase 1 in the cytosol. TBK1-mediated IRF3 phosphorylation, encoded by 3661 and 29110.
- NF-kappa-B (p50/p65) complex + TRAF family member-associated NFKB activator-binding kinase 1 (phosphorylated) => NF-kappa-B (p50/p65) complex (phosphorylated) 5 + TRAF family member-associated NFKB activator-binding kinase 1 in the cytosol. TBK1-mediated NF-kB (p50/p65) phosphorylation, encoded by 29110 and 4790 and 5970.
- NF-kB P5 kinase + 4 TRAF family member-associated NFKB activator-binding kinase 1 (phosphorylated) => NF-kB P5 kinase (4 phosphorylated) + 4 TRAF family member-associated NFKB activator-binding kinase 1 in the cytosol. NF-kB P5 kinase (TBK1), encoded by 29110.
- toll-like receptor adaptor molecule 2 + Toll-like receptor 4 (dimer) ligand/MD-2/CD14/LBP complex => TICAM2/TLR4/L/MD2 complex in the cytosol. TICAM2-TLR4/L/MD2 binding, encoded by 23643 and 353376 and 7099 and 929.
- single immunoglobulin IL-1R-related molecule + Toll-like receptor 4 => Toll-like receptor 4/SIGIRR complex in the cytosol. TLR4-SIGIRR binding, encoded by 7099 and 59307.
- tumor necrosis factor receptor associated factor 6 (dimer) + Toll-like receptor 4/SIGIRR complex => TLR4/SIGIRR/TRAF6 (dimer) complex in the cytosol. TLR4/SIGIRR-TRAF6 (dimer) binding, encoded by 59307 and 7099 and 7189.
- casein kinase 2 (phosphorylated) + NF-kB P4 kinase => Casein kinase 2 + NF-kB P4 kinase (phosphorylated) in the cytosol. NF-kB P4 kinase (CK2), encoded by 1457 and 1460 and 1459.
- ATP + Casein kinase 2 => H+ + ADP + casein kinase 2 (phosphorylated) in the cytosol. casein kinase 2 autophosphorylation, encoded by 1457 and 1460 and 1459.
- I-kappa-B-beta + 2 casein kinase 2 (phosphorylated) => 2 Casein kinase 2 + I-kappa-B-beta (2 phosphorylated) in the cytosol. CK2-mediated IkBb phosphorylation, encoded by (1457 and 1460 and 1459) and 4793.
- ATP + Placeholder for TLR1,2,4-11/IL-1 + Casein kinase 2 => H+ + ADP + casein kinase 2 (phosphorylated) in the cytosol. casein kinase 2 autophosphorylation by TLR, encoded by 1457 and 1460 and 1459.
- casein kinase 2 (phosphorylated) + NF-kappa-B (p50/p65) complex => Casein kinase 2 + NF-kappa-B (p50/p65) complex (phosphorylated) 4 in the cytosol. casein kinase 2-mediated NF-kB (p50/p65) phosphorylation, encoded by (1457 and 1460 and 1459) and (4790 and 5970).
- Toll-like receptor 3 ligand (generic) + ATP + Casein kinase 2 => H+ + ADP + casein kinase 2 (phosphorylated) in the cytosol. casein kinase 2 autophosphorylation by TLR3, encoded by 1457 and 1460 and 1459.
- ATP + Casein kinase 2 + muramyl dipeptide => H+ + ADP + casein kinase 2 (phosphorylated) in the cytosol. casein kinase 2 autophosphorylation by NOD1, encoded by 1457 and 1460 and 1459.
- LL-2,6-Diaminoheptanedioate + ATP + Casein kinase 2 => H+ + ADP + casein kinase 2 (phosphorylated) in the cytosol. casein kinase 2 autophosphorylation by 26dapLL, encoded by 1457 and 1460 and 1459.
- 2 inhibitor of kappa light polypeptide gene enhancer in B-cells kinase alpha(dimer)/beta(dimer)/gamma(tetramer) complex (2 phosphorylated) + NF-kB P5 kinase => 2 inhibitor of kappa light polypeptide gene enhancer in B-cells kinase alpha(dimer)/beta(dimer)/gamma(tetramer) complex + NF-kB P5 kinase (4 phosphorylated) in the cytosol. NF-kB P5 kinase (IKKalpha), encoded by 1147 and 3551 and 8517.
- protein kinase C (zeta isoform) + phosphoinositide-dependent kinase 1 (activated, phosphorylated) => phosphatidylinositol-3,4,5-trisphosphate (Homo sapiens) + phosphoinositide-dependent kinase 1 + protein kinase C (zeta isoform) (phosphorylated) in the cytosol. PDK1-mediated PKCzeta phosphorylation, encoded by 5590 and 5163.
- phosphatidylinositol-3,4,5-trisphosphate (Homo sapiens) + phosphoinositide-dependent kinase 1 => phosphoinositide-dependent kinase 1 (activated) in the cytosol. PDK1-phosphatidylinositol(3,4,5)-trisphosphate binding, encoded by 5163.
- ATP + phosphoinositide-dependent kinase 1 (activated) => H+ + ADP + phosphoinositide-dependent kinase 1 (activated, phosphorylated) in the cytosol. PDK1 (activated) autophosphorylation, encoded by 5163.
- phosphoinositide-dependent kinase 1 (activated, phosphorylated) + protein kinase C, alpha isoform => phosphatidylinositol-3,4,5-trisphosphate (Homo sapiens) + phosphoinositide-dependent kinase 1 + protein kinase C, alpha isoform (phosphorylated) in the cytosol. PDK1-mediated PKCa phosphorylation, encoded by 5163 and 5578.
- 2 ATP + protein kinase C, alpha isoform (phosphorylated) => 2 H+ + 2 ADP + protein kinase C, alpha isoform (3 phosphorylated) in the cytosol. PKCalpha autophosphorylation, encoded by 5578.
- 2 Calcium + protein kinase C, alpha isoform (3 phosphorylated) => PKCalpha/calcium ion complex in the cytosol. PKCalpha-calcium ion binding, encoded by 5578.
- 3 p47-phox protein + 8 PKCalpha/calcium ion complex => 16 Calcium + 8 protein kinase C, alpha isoform + 3 p47-phox protein (8 phosphorylated) in the cytosol. PKCalpha/calcium ion-mediated p47phox phosphorylation, encoded by 653361 and 5578.
- 3 Calcium + calpain => calpain/ca2 complex in the cytosol. calpain-calcium ion binding, encoded by (823 or 824 or 825 or 726 or 827 or 23473 or 388743 or 10753 or 11131 or 11132 or 147968 or 92291 or 440854 or 6650) and (84290 or 826).
- pre interleukin 1 alpha + calpain/ca2 complex => pre IL-1a/calpain/calcium ion complex in the cytosol. pre IL1a-calpain/calcium ion binding, encoded by (826 or 84290) and (10753 or 11131 or 11132 or 147968 or 23473 or 388743 or 440854 or 6650 or 823 or 824 or 825 or 726 or 827 or 92291) and 3552.
- pre IL-1a/calpain/calcium ion complex => 3 Calcium + calpain + interleukin 1 alpha in the cytosol. pre IL-1a processing, encoded by (826 or 84290) and (10753 or 11131 or 11132 or 147968 or 23473 or 388743 or 440854 or 6650 or 823 or 824 or 825 or 726 or 827 or 92291) and 3552.
- 2 Calcium + protein kinase C, beta 2 isoform (3 phosphorylated) => PKCbeta2/calcium ion complex in the cytosol. PKCbeta2-calcium ion binding, encoded by 5579.
- 3 p47-phox protein + 8 PKCbeta2/calcium ion complex => 16 Calcium + 8 protein kinase C, beta 2 isoform + 3 p47-phox protein (8 phosphorylated) in the cytosol. PKCbeta2/calcium ion-mediated p47phox phosphorylation, encoded by 653361 and 5579.
- phosphoinositide-dependent kinase 1 (activated, phosphorylated) + protein kinase C, beta 2 isoform => phosphatidylinositol-3,4,5-trisphosphate (Homo sapiens) + phosphoinositide-dependent kinase 1 + protein kinase C, beta 2 isoform (phosphorylated) in the cytosol. PDK1-mediated PKCb2 phosphorylation, encoded by 5579 and 5163.
- 2 ATP + protein kinase C, beta 2 isoform (phosphorylated) => 2 H+ + 2 ADP + protein kinase C, beta 2 isoform (3 phosphorylated) in the cytosol. PKCbeta2 autophosphorylation, encoded by 5579.
- diacylglycerol (homo sapiens) + phosphatidylserine (homo sapiens) + protein kinase C, beta 2 isoform (3 phosphorylated) => PKCbeta2/diacylglycerol/phosphatidylserine complex in the cytosol. PKCbeta2-diacylglycerol-phosphatidylserine binding, encoded by 5579.
- 3 p47-phox protein + 8 PKCbeta2/diacylglycerol/phosphatidylserine complex => 8 diacylglycerol (homo sapiens) + 8 protein kinase C, beta 2 isoform + 3 p47-phox protein (8 phosphorylated) + 8 phosphatidylserine (homo sapiens) in the cytosol. PKCbeta2/diacylglycerol/phosphatidylserine-mediated p47phox phosphorylation, encoded by 653361 and 5579.
- diacylglycerol (homo sapiens) + protein kinase C, alpha isoform (3 phosphorylated) + phosphatidylserine (homo sapiens) => PKCalpha/diacylglycerol/phosphatidylserine complex in the cytosol. PKCalpha-diacylglycerol-phosphatidylserine binding, encoded by 5578.
- 3 p47-phox protein + 8 PKCalpha/diacylglycerol/phosphatidylserine complex => 8 diacylglycerol (homo sapiens) + 8 protein kinase C, alpha isoform + 3 p47-phox protein (8 phosphorylated) + 8 phosphatidylserine (homo sapiens) in the cytosol. PKCalpha/diacylglycerol/phosphatidylserine-mediated p47phox phosphorylation, encoded by 653361 and 5578.
- diacylglycerol (homo sapiens) + phosphatidylserine (homo sapiens) + protein kinase C (delta isoform) (2 phosphorylated) => protein kinase C/diacylglycerol/phosphatidylserine complex (delta isoform) (2 phosphorylated, activated) in the cytosol. PKCdelta-diacylglycerol-phosphatidylserine binding, encoded by 5580.
- p47-phox protein + 4 protein kinase C/diacylglycerol/phosphatidylserine complex (delta isoform) (2 phosphorylated, activated) => 4 diacylglycerol (homo sapiens) + 4 protein kinase C (delta isoform) + p47-phox protein (8 phosphorylated) + 4 phosphatidylserine (homo sapiens) in the cytosol. PKCdelta-mediated p47phox phosphorylation, encoded by 5580 and 653361.
- phosphoinositide-dependent kinase 1 (activated, phosphorylated) + protein kinase C (delta isoform) => phosphatidylinositol-3,4,5-trisphosphate (Homo sapiens) + phosphoinositide-dependent kinase 1 + protein kinase C (delta isoform) (phosphorylated) in the cytosol. PDK1-mediated PKCd phosphorylation, encoded by 5163 and 5580.
- ATP + protein kinase C (delta isoform) (phosphorylated) => H+ + ADP + protein kinase C (delta isoform) (2 phosphorylated) in the cytosol. PKCd autophosphorylation, encoded by 5580.
- Bruton agammaglobulinemia tyrosine kinase + phosphatidylinositol-3,4,5-trisphosphate (Homo sapiens) => Bruton's tyrosine kinase/phosphoinositol 3,4,5-trisphosphate complex in the cytosol. BTK-phosphatidylinositol 3,4,5-trisphosphate binding, encoded by 695.
- Toll interacting protein + phosphatidylinositol-3,4,5-trisphosphate (Homo sapiens) => Toll interacting protein/phosphatidylinositol 3,4,5-trisphosphate complex in the cytosol. TOLLIP-PI(3,4,5)P3 binding, encoded by 54472.
- protein kinase C (zeta isoform) + phosphatidylserine (homo sapiens) => PKCzeta/phosphatidylserine complex in the cytosol. PKCzeta-phosphatidylserine binding, encoded by 5590.
- ATP + PKCzeta/phosphatidylserine complex => H+ + ADP + protein kinase C (zeta isoform) (phosphorylated) + phosphatidylserine (homo sapiens) in the cytosol. PKCzeta/phosphatidylserine autophosphorylation, encoded by 5590.
- p47-phox protein + 3 protein kinase C (zeta isoform) (phosphorylated) => 3 protein kinase C (zeta isoform) + p47-phox protein (3 phosphorylated) in the cytosol. PKCzeta-mediated p47phox phosphorylation, encoded by 5590 and 653361.
- protein kinase C (zeta isoform) + sequestosome 1 => sequestosome 1/protein kinase C (zeta isoform) complex in the cytosol. Sequestosome 1 (p62)-PKCzeta binding, encoded by 5590 and 8878.
- ATP + Placeholder for TLR1,2,4-11/IL-1 + phosphoinositide-dependent kinase 1 (activated) => H+ + ADP + phosphoinositide-dependent kinase 1 (activated, phosphorylated) in the cytosol. PDK1 (activated) autophosphorylation by TLR, encoded by 5163.
- Toll-like receptor 3 ligand (generic) + ATP + phosphoinositide-dependent kinase 1 (activated) => H+ + ADP + phosphoinositide-dependent kinase 1 (activated, phosphorylated) in the cytosol. PDK1 (activated) autophosphorylation by TLR3, encoded by 5163.
- I-kappa-B-alpha (protein) + NF-kappa-B (p65) + NF-kappa-B (p50) + protein kinase A, catalytic subunit => NF-kappa-B (p50/p65)/protein kinase A (catalytic subunit)/IkBa complex in the cytosol. NFkB(p50)-NFkB(p65)-IkBa-PKAc binding, encoded by 4790 and 5970 and (5566 or 5567 or 5568) and 4792.
- 2 ATP + 2 Ubiquitin + NF-kappa-B (p50/p65)/protein kinase A (catalytic subunit)/IkBa complex => 2 H+ + 2 ADP + I-kappa-B-alpha (2 phosphorylated, 2 ubiquitinated) + NF-kappa-B (p50/p65)/protein kinase A (catalytic subunit) complex in the cytosol. NFkB(p50)/NFkB(p65)/PKAc-IkBa dissociation, encoded by 4790 and 4792 and 5970 and (5566 or 5567 or 5568) and (7314 or 7316 or 7311 or 6233).
- I-kappa-B-alpha (2 phosphorylated, 2 ubiquitinated) => A454 (degraded) in the cytosol. I-kappa-B-alpha degradation, encoded by 4792 and (7314 or 7316 or 7311 or 6233).
- I-kappa-B-alpha (2 phosphorylated, 2 ubiquitinated) => A2129 (degraded) in the cytosol. I-kappa-B-alpha degradation 2, encoded by 4792 and (7314 or 7316 or 7311 or 6233).
- ATP + NF-kappa-B (p50/p65)/protein kinase A (catalytic subunit) complex => H+ + ADP + NF-kappa-B (p50/p65) complex (phosphorylated) + protein kinase A, catalytic subunit in the cytosol. NF-kB(p50)/NF-kB(p65)-PKAc dissociation, encoded by (4790 and 5970 and 5566) or (5568 and 4790 and 5970) or (5567 and 5970 and 4790).
- I-kappa-B-beta + NF-kappa-B (p65) + NF-kappa-B (p50) + protein kinase A, catalytic subunit => NF-kappa-B(p50/p65)/PKAc/IkBb complex in the cytosol. NFkB(p50)-NFkB(p65)-IkBb-PKAc binding, encoded by 4790 and 5970 and (5566 or 5567 or 5568) and 4793.
- 2 ATP + 2 Ubiquitin + NF-kappa-B(p50/p65)/PKAc/IkBb complex => 2 H+ + 2 ADP + I-kappa-B-beta (2 phosphorylated, 2 ubiquitinated) + NF-kappa-B (p50/p65)/protein kinase A (catalytic subunit) complex in the cytosol. NFkB(p50)/NFkB(p65)/PKAc-IkBb dissociation, encoded by 4790 and 4793 and 5970 and (5566 or 5567 or 5568) and (7314 or 7316 or 7311 or 6233).
- I-kappa-B-beta (2 phosphorylated, 2 ubiquitinated) => A2129 (degraded) in the cytosol. I-kappa-B-beta degradation 2 (2 phos, 2 ubi form), encoded by 4793 and (7314 or 7316 or 7311 or 6233).
- ATP + protein kinase A, catalytic subunit => H+ + ADP + protein kinase A, catalytic subunit (phosphorylated) in the cytosol. PKAc autophosphorylation, encoded by 5566 or 5567 or 5568.
- NF-kappa-B (p50/p65) complex + protein kinase A, catalytic subunit (phosphorylated) => NF-kappa-B (p50/p65) complex (phosphorylated) + protein kinase A, catalytic subunit in the cytosol. PKAc-mediated NF-kB (p50/p65) phosphorylation, encoded by 4790 and 5970 and (5566 or 5567 or 5568).
- 2 NF-kappa-B (p50) + 2 protein kinase A, catalytic subunit (phosphorylated) => NF-kappa-B (p50) (phosphorylated, dimer) + 2 protein kinase A, catalytic subunit in the cytosol. PKAc-mediated NFkB(p50) phosphorylation, encoded by 4790 and (5566 or 5567 or 5568).
- B-cell CLL/lymphoma 3 + NF-kappa-B (p50) (phosphorylated, dimer) => NF-kappa-B (p50 dimer)/Bcl-3 complex (2 phosphorylated) in the cytosol. NFkB(p50) (dimer)-Bcl3 binding, encoded by 602 and 4790.
- importin alpha 3 + NF-kappa-B (p50) (phosphorylated, dimer) => NF-kB(p50)-importin alpha 3 complex in the cytosol. NFkB (p50)-importin alpha 3 binding, encoded by 3840 and 4790.
- phosphatidic acid (homo sapiens) + phosphatidic acid phosphatase (generic) => diacylglycerol (homo sapiens) + phosphatidic acid phosphatase (generic) (phosphorylated) in the cytosol. phosphatidic acid dephosphorylatoin, encoded by 23175 or 9663 or 64900 or 8611 or 8612 or 8613 or 9890 or 163404 or 64748 or 79948 or 403313 or 84814 or 196051 or 84513.
- H2O + phosphatidic acid phosphatase (generic) (phosphorylated) => Phosphate + phosphatidic acid phosphatase (generic) in the cytosol. phosphatidic acid phosphatase dephosphorylation, encoded by 23175 or 9663 or 64900 or 8611 or 8612 or 8613 or 9890 or 163404 or 64748 or 79948 or 403313 or 84814 or 196051 or 84513.
- vav 1 proto-oncogene + Src-related tyrosine kinase (phosphorylated) => vav 1 proto-oncogene (phosphorylated) + Src-related tyrosine kinase in the cytosol. Src-related tyrosine kinase-mediated Vav1 phosphorylation, encoded by (2268 or 2444 or 2534 or 3055 or 3932 or 4067 or 640 or 6714 or 6725 or 7525) and 7409.
- ATP + Src-related tyrosine kinase => H+ + ADP + Src-related tyrosine kinase (phosphorylated) in the cytosol. Src-related tyrosine kinase autophosphorylation, encoded by 2268 or 2444 or 2534 or 3055 or 3932 or 4067 or 640 or 6714 or 6725 or 7525.
- H2O + Placeholder for TLR1,2,4-11/IL-1 + GTP + Rac1/Vav1 complex => Phosphate + vav 1 proto-oncogene + GDP + Rho family small GTP-binding protein Rac1/gtp complex in the cytosol. Rac1 phosphorylation by TLR, encoded by 5879 and 7409.
- Toll-like receptor 3 ligand (generic) + H2O + GTP + Rac1/Vav1 complex => Phosphate + vav 1 proto-oncogene + GDP + Rho family small GTP-binding protein Rac1/gtp complex in the cytosol. Rac1 phosphorylation by TLR3, encoded by 5879 and 7409.
- 2 Raf-1 + protein kinase A (2 phosphorylated) => 2 Raf-1 (phosphorylated) + protein kinase A in the cytosol. PKA-mediated Raf-1 phosphorylation, encoded by (5566 or 5567 or 5568) and (5566 or 5567 or 5568) and (5573 or 5575 or 5576 or 5577) and (5573 or 5575 or 5576 or 5577) and 5894.
- 2 Ubiquitin + NF-kB (p50/p65)/IkBa/beta TrCP2 complex => beta-transducin repeat containing protein 2 + NF-kappa-B (p50/p65)/i-kappa-B-alpha complex (2 phosphorylated, 2 ubiquitinated) in the cytosol. IkBa ubiquitination, encoded by (4790 and 4792 and 5970 and 23291) and (7316 or 7311 or 6233 or 7314).
- beta-transducin repeat containing protein 2 + NF-kappa-B (p105) (2 phosphorylated) => NF-kB(p105)-beta TrCP2 complex in the cytosol. NF-kB(p105)-beta TrCP2 binding, encoded by 4790 and 23291.
- Ubiquitin + NF-kB(p105)-beta TrCP2 complex => beta-transducin repeat containing protein 2 + NF-kappa-B (p105) (2 phosphorylated, ubiquitinated) in the cytosol. NF-kB (p105) ubiquitination, encoded by 23291 and 4790 and (7314 or 7316 or 7311 or 6233).
- beta-transducin repeat containing protein 2 + NF-kappa-B (p50/p65)/I-kappa-B-alpha complex (2 phosphorylated) => NF-kB (p50/p65)/IkBa/beta TrCP2 complex in the cytosol. NFkB/IkBa-betaTrCP2 binding, encoded by 4790 and 4792 and 5970 and 23291.
- beta-transducin repeat containing protein 2 + NF-kappa-B (p50/p65)/I-kappa-B-beta complex (2 phosphorylated) => NFkB/IkBb/betaTrCP2 complex in the cytosol. NFkB/IkBb-bTrCP2 binding, encoded by 4790 and 4793 and 5970 and 23291.
- Ubiquitin + NFkB/IkBb/betaTrCP2 complex => beta-transducin repeat containing protein 2 + NF-kappa-B (p50/p65)/I-kappa-B-beta complex (2 phosphorylated, ubiquitinated) in the cytosol. IkBb ubiquitination, encoded by (4790 and 4793 and 5970 and 23291) and (7316 or 7311 or 6233 or 7314).
- NF-kappa-B (p50/p65)/I-kappa-B-beta complex (2 phosphorylated, ubiquitinated) => NF-kappa-B (p50/p65) complex + I-kappa-B-beta (2 phosphorylated, 1 ubiquitinated) in the cytosol. NFkB (p50/p65)-IkBb dissociation, encoded by 4790 and 4793 and 5970 and (7314 or 7316 or 7311 or 6233).
- I-kappa-B-beta (2 phosphorylated, 1 ubiquitinated) => A2156 (degraded) in the cytosol. I-kappa-B-beta degradation (2 phos, 1 ubi form), encoded by 4793 and (7314 or 7316 or 7311 or 6233).
- inhibitor of kappa light polypeptide gene enhancer in B-cells kinase alpha(dimer)/beta(dimer)/gamma(tetramer) complex (2 phosphorylated) + 2 NF-kappa-B (p50/p65) complex => inhibitor of kappa light polypeptide gene enhancer in B-cells kinase alpha(dimer)/beta(dimer)/gamma(tetramer) complex + 2 NF-kappa-B (p50/p65) complex (phosphorylated) 5 in the cytosol. IKK-mediated NF-kB (p50/p65) phosphorylation 3, encoded by 1147 and 3551 and 8517 and 4790 and 5970.
- 5 NF-kappa-B (p50/p65) complex + mitogen- and stress-activated protein kinase 1 (5 phosphorylated) => mitogen- and stress-activated protein kinase 1 + 5 NF-kappa-B (p50/p65) complex (phosphorylated) in the cytosol. MSK1-mediated NF-kB (p50/p65) phosphorylation, encoded by 9252 and 5970 and 4790.
- NF-kappa-B (p105) (2 phosphorylated, ubiquitinated) => A2069 (degraded) in the cytosol. NF-kB (p105) degradation, encoded by 4790 and (7314 or 7316 or 7311 or 6233).
- NF-kappa-B (p105) (2 phosphorylated, ubiquitinated) => A399 (degraded) in the cytosol. NF-kB (p105) degradation 2, encoded by 4790 and (7314 or 7316 or 7311 or 6233).
- NF-kappa-B (p105) (2 phosphorylated, ubiquitinated) => NF-kB processing fragment + NF-kappa-B (p50) in the cytosol. NF-kB (p105) processing, encoded by 4790 and (7314 or 7316 or 7311 or 6233).
- NF-kappa-B (p105) + NF-kappa-B (p50) => NF-kappa-B (p50/p105) complex in the cytosol. NF-kB (p105/p50) binding, encoded by 4790.
- NF-kappa-B (p50/p105) complex => NF-kappa-B (p105) + NF-kappa-B (p50) in the cytosol. NF-kB (p105/p50) dissociation, encoded by 4790.
- NF-kappa-B (p105) => A399 (degraded) (unphosphorylated) in the cytosol. NF-kB (p105) degradation 3, encoded by 4790.
- NF-kappa-B (p105) => NF-kB fragment 2 + NF-kappa-B (p50) in the cytosol. NF-kB (p105) processing 2, encoded by 4790.
- I-kappa-B-alpha (protein) + NF-kappa-B (p65) + NF-kappa-B (p50) => NF-kappa-B (p50/p65)/I-kappa-B-alpha complex in the cytosol. NFkB (p50/p65)-IkBa binding, encoded by 4790 and 5970 and 4792.
- I-kappa-B-beta + NF-kappa-B (p65) + NF-kappa-B (p50) => NF-kappa-B (p50/p65)/I-kappa-B-beta complex in the cytosol. NFkB(p50/p65)-IkBb binding, encoded by 4790 and 5970 and 4793.
- NF-kappa-B (p50/p65)/i-kappa-B-alpha complex (2 phosphorylated, 2 ubiquitinated) => NF-kappa-B (p50/p65) complex + I-kappa-B-alpha (2 phosphorylated, 2 ubiquitinated) in the cytosol. NFkB (p50/p65)-IkBa dissociation, encoded by 4790 and 5970 and 4792.
- 2 Ubiquitin + NFkB/IkBa/UbcH5 complex => NF-kappa-B (p50/p65)/i-kappa-B-alpha complex (2 phosphorylated, 2 ubiquitinated) + ubiquitin-conjugating enzyme E2D (Ubc 4/5 homolog) (generic) in the cytosol. IkBa ubiquitination 2, encoded by 4790 and 4792 and 5970 and (6233 or 7311 or 7314 or 7316) and (51619 or 7321 or 7322 or 7323).
- ubiquitin-conjugating enzyme E2D (Ubc 4/5 homolog) (generic) + NF-kappa-B (p50/p65)/I-kappa-B-alpha complex (2 phosphorylated) => NFkB/IkBa/UbcH5 complex in the cytosol. NFkB/IkBa/UbcH5 binding, encoded by 4790 and 4792 and 5970 and (7321 or 7322 or 7323 or 51619).
- Ubiquitin + mitogen-activated protein kinase kinase kinase 1 (phosphorylated) => mitogen-activated protein kinase kinase kinase 1 (phosphorylated, ubiquitinated) in the cytosol. MAP3K1 ubiquitination, encoded by 4214 and (7314 or 7316 or 7311 or 6233).
- mitogen-activated protein kinase kinase kinase 1 (phosphorylated, ubiquitinated) => A1901 (degraded) in the cytosol. MAP3K1 degradation, encoded by 4214 and (6233 or 7311 or 7314 or 7316).
- Ubiquitin + NF-kB(p105)-UbcH5A complex => NF-kappa-B (p105) (2 phosphorylated, ubiquitinated) + ubiquitin-conjugating enzyme E2D 1 (Ubc4/5 homolog) in the cytosol. NF-kB (p105) ubiquitination 2, encoded by 4790 and 7321 and (7314 or 7316 or 7311 or 6233).
- NF-kappa-B (p105) (2 phosphorylated) + ubiquitin-conjugating enzyme E2D 1 (Ubc4/5 homolog) => NF-kB(p105)-UbcH5A complex in the cytosol. NF-kB (p105)-UbcH5A binding, encoded by 4790 and 7321.
- Ubiquitin + NF-kB (p65)-SOCS1 complex => A385 (degraded) + suppressor of cytokine signaling 1 in the cytosol. NF-kB (p65) degradation, encoded by 5970 and 8651 and (7314 or 7316 or 7311 or 6233).
- NF-kappa-B (p65) + suppressor of cytokine signaling 1 => NF-kB (p65)-SOCS1 complex in the cytosol. NF-kB (p65)-SOCS1 binding, encoded by 5970 and 8651.
- Ubiquitin + Toll-like receptor 4 (dimer) ligand/MD-2/CD14/LBP/TRIAD3A complex => A796 (degraded) + Triad3A protein in the cytosol. TLR4/L/MD2/TRIAD3A degradation, encoded by 23643 and 54476 and 7099 and 929 and (7314 or 7316 or 7311 or 6233).
- Toll-like receptor 4 (dimer) ligand/MD-2/CD14/LBP complex + Triad3A protein => Toll-like receptor 4 (dimer) ligand/MD-2/CD14/LBP/TRIAD3A complex in the cytosol. TLR4/L/MD2-TRIAD3A binding, encoded by 23643 and 7099 and 929 and 54476.
- Ubiquitin + TLR9/L/TRIAD3A complex => A839 (degraded) + Triad3A protein in the cytosol. TLR9/L/TRIAD3A degradation, encoded by 54106 and 54476 and (7314 or 7316 or 7311 or 6233).
- IRAK1/TIFA/TRAF6 (dimer)/Ubc13/Uev1A complex (2 phosphorylated, 3 ubiquitinated) + cylindromatosis (turban tumor syndrome) => IRAK1/TIFA/TRAF6 (dimer)/Ubc13/Uev1A/CYLD complex (2 phosphorylated, 3 ubiquitinated) in the cytosol. IRAK1/TIFA/TRAF6 (dimer)/Ubc13/Uev1A-CYLD binding, encoded by 1540 and 3654 and 92610 and 7186 and 7334 and 7335 and 51295 and (7316 or 7311 or 6233 or 7314).
- IRAK1/TIFA/TRAF6 (dimer)/Ubc13/Uev1A/CYLD complex (2 phosphorylated, 3 ubiquitinated) => 3 Ubiquitin + IRAK1/TIFA/TRAF6 (dimer)/Ubc13/Uev1A complex (2 phosphorylated) + cylindromatosis (turban tumor syndrome) in the cytosol. CYLD-mediated IRAK1/TIFA/TRAF6 (dimer)/Ubc13/Uev1A deubiquitination, encoded by 3654 and 92610 and 7189 and 7334 and 7335 and 1540 and (7314 or 7316 or 7311 or 6233).
- mitogen-activated protein kinase kinase kinase 5 + ATP => H+ + ADP + mitogen-activated protein kinase kinase kinase 5 (phosphorylated) in the cytosol. MAP3K5 autophosphorylation, encoded by 4217.
- mitogen-activated protein kinase kinase kinase 5 + ATP + Placeholder for TLR1,2,4-11/IL-1 => H+ + ADP + mitogen-activated protein kinase kinase kinase 5 (phosphorylated) in the cytosol. MAP3K5 autophosphorylation by TLR, encoded by 4217.
- mitogen-activated protein kinase kinase kinase 5 + reduced thioredoxin (Homo sapiens) => MAP3K5/reduced thioredoxin complex in the cytosol. MAP3K5-reduced thioredoxin binding, encoded by 4217 and 7295.
- Hydrogen peroxide + MAP3K5/reduced thioredoxin complex => mitogen-activated protein kinase kinase kinase 5 + 2 H2O + oxidized thioredoxin (Homo sapiens) in the cytosol. MAP3K5-reduced thioredoxin dissociation, encoded by 4217 and 7295.
- H+ + oxidized thioredoxin (Homo sapiens) + NADPH + Thioredoxin reductase => oxidized thioredoxin/thioredoxin reductase/NADPH complex in the cytosol. thioredoxin-thioredoxin reductase-NADPH binding, encoded by 7295.
- oxidized thioredoxin/thioredoxin reductase/NADPH complex => reduced thioredoxin (Homo sapiens) + NADP+ + Thioredoxin reductase in the cytosol. thioredoxin reduction, encoded by 7295 and (7296 or 10587 or 114112).
- Hydrogen peroxide + reduced thioredoxin (Homo sapiens) => 2 H2O + oxidized thioredoxin (Homo sapiens) in the cytosol. thioredoxin oxidation, encoded by 7295.
- 2 IRAK1/TIFA/TRAF6 (dimer)/Ubc13/Uev1A/MAP3K5 complex (3 phosphorylated, 3 ubiquitinated) + mitogen-activated protein kinase kinase 4 => 2 mitogen-activated protein kinase kinase kinase 5 + 2 IRAK1/TIFA/TRAF6 (dimer)/Ubc13/Uev1A complex (2 phosphorylated, 3 ubiquitinated) + mitogen-activated protein kinase kinase 4 (2 phosphorylated) in the cytosol. MAP3K5-mediated MAP2K4 phosphorylation, encoded by (6416 and 3654 and 92610 and 7189 and 4217 and 7334 and 7335) and (7314 or 7316 or 7311 or 6233).
- IRAK1/TIFA/TRAF6 (dimer)/Ubc13/Uev1A/MAP3K5 complex (3 phosphorylated, 3 ubiquitinated) + mitogen-activated protein kinase kinase 6 => mitogen-activated protein kinase kinase kinase 5 + IRAK1/TIFA/TRAF6 (dimer)/Ubc13/Uev1A complex (2 phosphorylated, 3 ubiquitinated) + mitogen-activated protein kinase kinase 6 (phosphorylated) in the cytosol. MAP3K5-mediated MAP2K6 phosphorylation, encoded by (5608 and 3654 and 92610 and 7189 and 4217 and 7334 and 7335) and (7314 or 7316 or 7311 or 6233).
- IRAK1/TIFA/TRAF6 (dimer)/Ubc13/Uev1A/MAP3K3 complex (3 phosphorylated, 3 ubiquitinated + 2 mitogen-activated protein kinase kinase 6 => mitogen-activated protein kinase kinase kinase 3 + IRAK1/TIFA/TRAF6 (dimer)/Ubc13/Uev1A complex (2 phosphorylated, 3 ubiquitinated) + 2 mitogen-activated protein kinase kinase 6 (phosphorylated) in the cytosol. MAP3K3-mediated MAP2K6 phosphorylation, encoded by (5608 and 3654 and 92610 and 7189 and 4215 and 7334 and 7335) and (7314 or 7316 or 7311 or 6233).
- 2 ATP + IRAK1/TIFA/TRAF6 (dimer)/Ubc13/Uev1A/MAP3K3 complex (2 phosphorylated, 3 ubiquitinated) + Placeholder for TLR1,2,4-11/IL-1 => 2 H+ + 2 ADP + IRAK1/TIFA/TRAF6 (dimer)/Ubc13/Uev1A/MAP3K3 complex (3 phosphorylated, 3 ubiquitinated in the cytosol. IRAK1/TRAF6 (dimer)/TIFA/Ubc13/Uev1A/MAP3K3 autophosphorylation by TLR, encoded by 3654 and 92610 and 7186 and 7334 and 7335 and 4215 and (7316 or 7311 or 6233 or 7314).
- IRAK1/TIFA/TRAF6 (dimer)/Ubc13/Uev1A/MAP3K3 complex (2 phosphorylated, 3 ubiquitinated) + serum/glucocorticoid regulated kinase (phosphorylated) => IRAK1/TIFA/TRAF6 (dimer)/Ubc13/Uev1A/MAP3K3 complex (3 phosphorylated, 3 ubiquitinated) + serum/glucocorticoid regulated kinase in the cytosol. SGK-mediated MAP3K3 phosphorylation, encoded by 3654 and 4215 and 7189 and 7334 and 7335 and 92610 and (6233 or 7311 or 7314 or 7316) and (6446 or 23678 or 10110).
- ATP + serum/glucocorticoid regulated kinase => H+ + ADP + serum/glucocorticoid regulated kinase (phosphorylated) in the cytosol. SGK autophosphorylation, encoded by 6446 or 23678 or 10110.
- mitogen-activated protein kinase kinase 7 + 2 MAP3K7/IP23/1/TRAF6 (dimer)/Ubc13/Uev1A complex (3 phosphorylated, 3 ubiquitinated) => mitogen-activated protein kinase kinase 7 (2 phosphorylation) + 2 MAP3K7/IP23/1/TRAF6 (dimer)/Ubc13/Uev1A complex (2 phosphorylated, 3 ubiquitinated) in the cytosol. MAP3K7-mediated MAP2K7 phosphorylation, encoded by 23118 and 257397 and 10454 and 6885 and 7189 and 7334 and 7335 and (7314 or 7316 or 7311 or 6233) and 5609.
- ATP + Placeholder for TLR1,2,4-11/IL-1 + mitogen-activated protein kinase kinase kinase 1 => H+ + ADP + mitogen-activated protein kinase kinase kinase 1 (phosphorylated) in the cytosol. MAP3K1 autophosphorylation by TLR, encoded by 4214.